SRR9206367.asm1 (Gibbons-Lab/2021_microbiome_course_data): Polyprenyl Metabolism
Organism: an organism or community that the file does not name
8 reactions and 4 genes.
The model file names no subsystems; reactions are grouped by the subsystem or pathway that their identifiers have in BiGG, VMH, KEGG or MetaCyc, so a group may be only a fragment of its pathway.

- 2-C-methyl-D-erythritol 2,4-cyclodiphosphate + 2 Reduced ferredoxin -> 2 Oxidized ferredoxin + H2O + Hmbpp c in the cytosol. HMEDS, encoded by k141_43_46.
- 2 H+ + Hmbpp c + NADH -> H2O + Isopentenyl diphosphate + NAD+ in the cytosol. HMEDR, encoded by k141_31_42.
- Farnesyl diphosphate + 7 Isopentenyl diphosphate -> (E,E,E,E,E,E,E,Z,Z) Decaprenyl diphosphate + 7 Diphosphate in the cytosol. DCPDPS, no gene assigned.
- (E,E,E,E,E,E,E,Z,Z) Decaprenyl diphosphate + Isopentenyl diphosphate + H+ -> Diphosphate + Undecaprenyl diphosphate in the cytosol. UDPDPS2, encoded by k141_0_15.
- Farnesyl diphosphate + 7 Isopentenyl diphosphate -> All trans Decaprenyl diphosphate + 7 Diphosphate in the cytosol. Decaprenyl synthase (EC 2.5.1.91), encoded by k141_0_15 or k141_35_296.
- All trans Decaprenyl diphosphate + Isopentenyl diphosphate + H+ -> Diphosphate + Undecaprenyl diphosphate in the cytosol. Undecaprenyl-diphosphate synthase, encoded by k141_0_15.
- Geranylgeranyl diphosphate + 7 Isopentenyl diphosphate + H+ -> 7 Diphosphate + Undecaprenyl diphosphate in the cytosol. IPDPUDCT, encoded by k141_0_15.
- 2-C-methyl-D-erythritol 2,4-cyclodiphosphate + H+ -> 1-hydroxy-2-methyl-2-(E)-butenyl 4-diphosphate + H2O in the cytosol. 2C-methyl-D-erythritol 2,4 cyclodiphosphate dehydratase, encoded by k141_43_46.